One subsystem of output_pathwaytools_CFT073 (PaulineGHG/aucomana), a genome-scale metabolic model of an organism or community that the file does not name: 3 reactions and 3 genes.

- β-nicotinate D-ribonucleotide + 5-hydroxybenzimidazole -> 5-hydroxybenzimidazole ribotide phosphate + nicotinate + H+ in the cytosol. Nicotinate-nucleotide--dimethylbenzimidazole phosphoribosyltransferase, encoded by c2477.
- adenosylcobinamide-GDP + 5-hydroxybenzimidazole ribotide phosphate -> Coα-[α-(5-hydroxybenzimidazolyl)]-Coβ-adenosylcobamide 5'-phosphate + GMP + H+ in the cytosol. Cobalamin [5'-phosphate] synthase, encoded by c2478.
- Coα-[α-(5-hydroxybenzimidazolyl)]-Coβ-adenosylcobamide 5'-phosphate + H2O -> Coα-[α-(5-hydroxybenzimidazolyl)]-Coβ-adenosylcobamide + phosphate in the cytosol. Alpha-ribazole-5'-phosphate phosphatase, encoded by c0729.

Genes: c2477, c2478, c0729

Subsystem: 5-hydroxybenzimidazolyl adenosylcobamide biosynthesis from adenosylcobinamide-GDP